A KEGG organism pathway
Organism: Bradyrhizobium genosp. L (Prokaryotes > Bacteria > Alphaproteobacteria > Bradyrhizobium)
The steps and any description are KEGG's general ones. This genome's genes are matched to them by orthology.

Genes
dnaQ (IC762_00950): DNA polymerase III subunit epsilon [K02342; EC 2.7.7.7]
IC762_30565: VRR-NUC domain-containing protein [K02342; EC 2.7.7.7]
dnaE (IC762_19815): DNA polymerase III subunit alpha [K02337; EC 2.7.7.7]
IC762_34350: DNA polymerase III subunit gamma/tau [K02343; EC 2.7.7.7]
IC762_18450: DNA polymerase III subunit delta' [K02341; EC 2.7.7.7]
IC762_01005: DNA polymerase III subunit delta [K02340; EC 2.7.7.7]
IC762_16005: DNA polymerase III subunit chi [K02339; EC 2.7.7.7]
IC762_00010: DNA polymerase III subunit beta [K02338; EC 2.7.7.7]
IC762_15860: replicative DNA helicase [K02314; EC 5.6.2.3]
IC762_07080: DNA primase [K02316; EC 2.7.7.101]
IC762_19080: single-stranded DNA-binding protein [K03111]
rnhA (IC762_04365): ribonuclease HI [K03469; EC 3.1.26.4]
IC762_08825: ribonuclease HII [K03470; EC 3.1.26.4]
IC762_30400: ribonuclease HII [K03470; EC 3.1.26.4]
polA (IC762_32695): DNA polymerase I [K02335; EC 2.7.7.7]
ligA (IC762_26690): NAD-dependent DNA ligase LigA [K01972; EC 6.5.1.2]

This pathway is DNA replication - Bradyrhizobium genosp. L.
KEGG pathway bgk03030
Class: Genetic Information Processing > Replication and repair
